RPMI_8226 (SysBioChalmers/EnzymeConstrained_humanModels): Beta oxidation of even-chain fatty acids (mitochondrial)
Organism: Homo sapiens
56 reactions and 12 genes.

1. Medium-Chain Acyl Coenzyme A Dehydrogenase (HMR_3107), EC 1.3.8.7, 1.3.8.8, 1.3.8.9, 1.3.99.-
   docosanoyl-CoA + FAD => (2E)-docosenoyl-CoA + FADH2  (mitochondria)
   Genes: ACADVL or ACADM or ACAD9

2. Enoyl Coenzyme A Hydratase (HMR_3108), EC 4.2.1.17
   (2E)-docosenoyl-CoA + H2O => 3-hydroxydocosanoyl-CoA  (mitochondria)
   Genes: HADHA and EHHADH and ECHS1

3. 3-Hydroxyacyl Coenzyme A Dehydrogenase (HMR_3109), EC 1.1.1.35, 1.1.1.211
   3-hydroxydocosanoyl-CoA + NAD+ => 3-oxodocosanoyl-CoA + H+ + NADH  (mitochondria)
   Genes: HSD17B10 and HADHA and HADH

4. Acetyl Coenzyme A C-Acyltransferase (HMR_3110), EC 2.3.1.16, 1.1.1.211
   3-oxodocosanoyl-CoA + CoA => acetyl-CoA + eicosanoyl-CoA  (mitochondria)
   Genes: HADHA and HADHB and ACAA2

5. Medium-Chain Acyl Coenzyme A Dehydrogenase (HMR_3111), EC 1.3.8.7, 1.3.8.8, 1.3.8.9, 1.3.99.-
   eicosanoyl-CoA + FAD => (2E)-eicosenoyl-CoA + FADH2  (mitochondria)
   Genes: ACADVL or ACADM or ACAD9

6. Enoyl Coenzyme A Hydratase (HMR_3112), EC 4.2.1.17
   (2E)-eicosenoyl-CoA + H2O => 3-hydroxyeicosanoyl-CoA  (mitochondria)
   Genes: HADHA and EHHADH and ECHS1

7. 3-Hydroxyacyl Coenzyme A Dehydrogenase (HMR_3113), EC 1.1.1.35, 1.1.1.211
   3-hydroxyeicosanoyl-CoA + NAD+ => 3-oxoeicosanoyl-CoA + H+ + NADH  (mitochondria)
   Genes: HSD17B10 and HADHA and HADH

8. Acetyl Coenzyme A C-Acyltransferase (HMR_3114), EC 2.3.1.16, 1.1.1.211
   3-oxoeicosanoyl-CoA + CoA => acetyl-CoA + stearoyl-CoA  (mitochondria)
   Genes: HADHA and HADHB and ACAA2

9. Medium-Chain Acyl Coenzyme A Dehydrogenase (HMR_3115), EC 1.3.8.7, 1.3.8.8, 1.3.8.9, 1.3.99.-
   FAD + stearoyl-CoA => (2E)-octadecenoyl-CoA + FADH2  (mitochondria)
   Genes: ACADVL or ACADM or ACAD9

10. Enoyl Coenzyme A Hydratase (HMR_3116), EC 4.2.1.17
   (2E)-octadecenoyl-CoA + H2O => 3-hydroxyoctadecanoyl-CoA  (mitochondria)
   Genes: HADHA and EHHADH and ECHS1

11. 3-Hydroxyacyl Coenzyme A Dehydrogenase (HMR_3117), EC 1.1.1.35, 1.1.1.211
   3-hydroxyoctadecanoyl-CoA + NAD+ => 3-oxooctadecanoyl-CoA + H+ + NADH  (mitochondria)
   Genes: HSD17B10 and HADHA and HADH

12. HMR_3118, EC 2.3.1.16, 1.1.1.211
   3-oxooctadecanoyl-CoA + CoA => acetyl-CoA + palmitoyl-CoA  (mitochondria)
   Genes: HADHA and HADHB and ACAA2

13. HMR_3121, EC 1.3.8.7, 1.3.8.8, 1.3.8.9, 1.3.99.-
   FAD + palmitoyl-CoA => (2E)-hexadecenoyl-CoA + FADH2  (mitochondria)
   Genes: ACADVL or ACADM or ACAD9
   Evidence: PMID 13295225, 1540149

14. HMR_3122, EC 4.2.1.17
   (2E)-hexadecenoyl-CoA + H2O => (S)-3-hydroxyhexadecanoyl-CoA  (mitochondria)
   Genes: HADHA and EHHADH and ECHS1
   Evidence: PMID 8012501, 8188243, 1550553

15. HMR_3123, EC 1.1.1.35, 1.1.1.211
   (S)-3-hydroxyhexadecanoyl-CoA + NAD+ => 3-oxopalmitoyl-CoA + H+ + NADH  (mitochondria)
   Genes: HSD17B10 and HADHA and HADH
   Evidence: PMID 10231530, 10329704, 1550553, 1651711, 7150615, 8188243, 8687463, 9553139

16. HMR_3125, EC 2.3.1.16, 1.1.1.211
   3-oxopalmitoyl-CoA + CoA => acetyl-CoA + myristoyl-CoA  (mitochondria)
   Genes: HADHA and HADHB and ACAA2
   Evidence: PMID 10706581, 1121274, 1679347, 3194209, 6378901, 8241273

17. Medium-Chain Acyl Coenzyme A Dehydrogenase (HMR_3128), EC 1.3.8.7, 1.3.8.8, 1.3.8.9, 1.3.99.-
   FAD + myristoyl-CoA => (2E)-tetradecenoyl-CoA + FADH2  (mitochondria)
   Genes: ACADVL or ACADM or ACAD9
   Evidence: PMID 13295225, 1540149

18. HMR_3130, EC 1.1.1.35, 1.1.1.211
   (S)-3-hydroxytetradecanoyl-CoA + NAD+ => 3-oxotetradecanoyl-CoA + H+ + NADH  (mitochondria)
   Genes: HSD17B10 and HADHA and HADH
   Evidence: PMID 10231530, 10329704, 1550553, 1651711, 7150615, 8188243, 8687463, 9553139

19. HMR_3132, EC 2.3.1.16, 1.1.1.211
   3-oxotetradecanoyl-CoA + CoA => acetyl-CoA + lauroyl-CoA  (mitochondria)
   Genes: HADHA and HADHB and ACAA2
   Evidence: PMID 1121274, 1679347, 3194209, 6378901, 8241273, 1550553

20. HMR_3135, EC 1.3.8.7, 1.3.8.8, 1.3.8.9, 1.3.99.-
   FAD + lauroyl-CoA => (2E)-dodecenoyl-CoA + FADH2  (mitochondria)
   Genes: ACADVL or ACADM or ACAD9
   Evidence: PMID 13295225, 1540149

21. HMR_3137, EC 1.1.1.35, 1.1.1.211
   (S)-3-hydroxydodecanoyl-CoA + NAD+ => 3-oxododecanoyl-CoA + H+ + NADH  (mitochondria)
   Genes: HSD17B10 and HADHA and HADH
   Evidence: PMID 10231530, 10329704, 1550553, 1651711, 7150615, 8188243, 8687463, 9553139

22. HMR_3139, EC 2.3.1.16, 1.1.1.211
   3-oxododecanoyl-CoA + CoA => acetyl-CoA + decanoyl-CoA  (mitochondria)
   Genes: HADHA and HADHB and ACAA2
   Evidence: PMID 1121274, 1679347, 3194209, 6378901, 8241273, 1550553

23. HMR_3142, EC 1.3.8.7, 1.3.99.-
   decanoyl-CoA + FAD => (2E)-decenoyl-CoA + FADH2  (mitochondria)
   Genes: ACADM or ACAD9
   Evidence: PMID 13295225, 3597357

24. HMR_3144, EC 1.1.1.35, 1.1.1.211
   (S)-hydroxydecanoyl-CoA + NAD+ => 3-oxodecanoyl-CoA + H+ + NADH  (mitochondria)
   Genes: HSD17B10 and HADHA and HADH
   Evidence: PMID 10231530, 10329704, 1550553, 1651711, 7150615, 8188243, 8687463, 9553139

25. HMR_3146, EC 2.3.1.16, 1.1.1.211
   3-oxodecanoyl-CoA + CoA => acetyl-CoA + octanoyl-CoA  (mitochondria)
   Genes: HADHA and HADHB and ACAA2
   Evidence: PMID 1121274, 1679347, 3194209, 6378901, 8241273, 1550553

26. Medium-Chain Acyl Coenzyme A Dehydrogenase (HMR_3149), EC 1.3.8.7, 1.3.99.-
   FAD + octanoyl-CoA => (2E)-octenoyl-CoA + FADH2  (mitochondria)
   Genes: ACADM or ACAD9
   Evidence: PMID 13295225, 3597357

27. HMR_3150, EC 4.2.1.17
   (2E)-octenoyl-CoA + H2O => (S)-hydroxyoctanoyl-CoA  (mitochondria)
   Genes: HADHA and EHHADH and ECHS1
   Evidence: PMID 8012501, 8188243, 13295248

28. HMR_3151, EC 1.1.1.35, 1.1.1.211
   (S)-hydroxyoctanoyl-CoA + NAD+ => 3-oxooctanoyl-CoA + H+ + NADH  (mitochondria)
   Genes: HSD17B10 and HADHA and HADH
   Evidence: PMID 10231530, 10329704, 1550553, 1651711, 7150615, 8188243, 8687463, 9553139

29. HMR_3153, EC 2.3.1.16, 1.1.1.211
   3-oxooctanoyl-CoA + CoA => acetyl-CoA + hexanoyl-CoA  (mitochondria)
   Genes: HADHA and HADHB and ACAA2
   Evidence: PMID 1121274, 1679347, 3194209, 6378901, 8241273, 1550553

30. HMR_3156, EC 1.3.8.5
   FAD + hexanoyl-CoA => (2E)-hexenoyl-CoA + FADH2  (mitochondria)
   Genes: ACADSB
   Evidence: PMID 13295225, 3597357

31. HMR_3157, EC 4.2.1.17
   (2E)-hexenoyl-CoA + H2O => (S)-hydroxyhexanoyl-CoA  (mitochondria)
   Genes: HADHA and EHHADH and ECHS1
   Evidence: PMID 8012501, 8188243

32. HMR_3158, EC 1.1.1.35, 1.1.1.211
   (S)-hydroxyhexanoyl-CoA + NAD+ => 3-oxohexanoyl-CoA + H+ + NADH  (mitochondria)
   Genes: HSD17B10 and HADHA and HADH
   Evidence: PMID 10231530, 10329704, 1550553, 1651711, 7150615, 8188243, 8687463, 9553139

33. HMR_3160, EC 2.3.1.16, 1.1.1.211
   3-oxohexanoyl-CoA + CoA => acetyl-CoA + butyryl-CoA  (mitochondria)
   Genes: HADHA and HADHB and ACAA2
   Evidence: PMID 10806397, 1121274, 1679347, 1735445, 1979337, 2048733, 3194209, 6378901, 8241273, 1550553

34. Enoyl Coenzyme A Hydratase (HMR_3398), EC 4.2.1.17, 1.1.1.35, 1.1.1.211, 1.3.8.7, 1.3.8.8, 1.3.8.9, 2.3.1.16
   (9E)-tetradecenoyl-CoA + 6 CoA + 5 FAD + 6 H2O + 6 NAD+ => 7 acetyl-CoA + 5 FADH2 + 6 H+ + 6 NADH  (mitochondria)
   Genes: ACAA1 or HSD17B10 or ACADVL or HADHA or ACADM or ECHS1 or HADHB or HADH or ACAA2 or ACAD9

35. Enoyl Coenzyme A Hydratase (HMR_3406), EC 4.2.1.17, 1.1.1.35, 1.1.1.211, 1.3.8.7, 1.3.8.8, 1.3.8.9, 2.3.1.16
   (13Z)-octadecenoyl-CoA + 8 CoA + 7 FAD + 8 H2O + 8 NAD+ => 9 acetyl-CoA + 7 FADH2 + 8 H+ + 8 NADH  (mitochondria)
   Genes: ACAA1 or HSD17B10 or ACADVL or HADHA or ACADM or ECHS1 or HADHB or HADH or ACAA2 or ACAD9

36. Enoyl Coenzyme A Hydratase (HMR_3407), EC 4.2.1.17, 1.1.1.35, 1.1.1.211, 1.3.8.7, 1.3.8.8, 1.3.8.9, 2.3.1.16
   (9E)-octadecenoyl-CoA + 8 CoA + 7 FAD + 8 H2O + 8 NAD+ => 9 acetyl-CoA + 7 FADH2 + 8 H+ + 8 NADH  (mitochondria)
   Genes: ACAA1 or HSD17B10 or ACADVL or HADHA or ACADM or ECHS1 or HADHB or HADH or ACAA2 or ACAD9

37. Enoyl Coenzyme A Hydratase (HMR_3408), EC 4.2.1.17, 1.1.1.35, 1.1.1.211, 1.3.8.7, 1.3.8.8, 1.3.8.9, 2.3.1.16
   (7Z)-octadecenoyl-CoA + 8 CoA + 7 FAD + 8 H2O + 8 NAD+ => 9 acetyl-CoA + 7 FADH2 + 8 H+ + 8 NADH  (mitochondria)
   Genes: ACAA1 or HSD17B10 or ACADVL or HADHA or ACADM or ECHS1 or HADHB or HADH or ACAA2 or ACAD9

38. Enoyl Coenzyme A Hydratase (HMR_3409), EC 4.2.1.17, 1.1.1.35, 1.1.1.211, 1.3.8.7, 1.3.8.8, 1.3.8.9, 2.3.1.16
   (6Z,9Z)-octadecadienoyl-CoA + 8 CoA + 6 FAD + 8 H2O + 8 NAD+ => 9 acetyl-CoA + 6 FADH2 + 8 H+ + 8 NADH  (mitochondria)
   Genes: ACAA1 or HSD17B10 or ACADVL or HADHA or ACADM or ECHS1 or HADHB or HADH or ACAA2 or ACAD9

39. Enoyl Coenzyme A Hydratase (HMR_3411), EC 4.2.1.17, 1.1.1.35, 1.1.1.211, 1.3.8.7, 1.3.8.8, 1.3.8.9, 2.3.1.16
   9-eicosenoyl-CoA + 9 CoA + 8 FAD + 9 H2O + 9 NAD+ => 10 acetyl-CoA + 8 FADH2 + 9 H+ + 9 NADH  (mitochondria)
   Genes: ACAA1 or HSD17B10 or ACADVL or HADHA or ACADM or ECHS1 or HADHB or HADH or ACAA2 or ACAD9

40. Enoyl Coenzyme A Hydratase (HMR_3413), EC 4.2.1.17, 1.1.1.35, 1.1.1.211, 1.3.8.7, 1.3.8.8, 1.3.8.9, 2.3.1.16
   (8Z,11Z)-eicosadienoyl-CoA + 9 CoA + 7 FAD + 9 H2O + 9 NAD+ => 10 acetyl-CoA + 7 FADH2 + 9 H+ + 9 NADH  (mitochondria)
   Genes: ACAA1 or HSD17B10 or ACADVL or HADHA or ACADM or ECHS1 or HADHB or HADH or ACAA2 or ACAD9

41. Enoyl Coenzyme A Hydratase (HMR_3414), EC 4.2.1.17, 1.1.1.35, 1.1.1.211, 1.3.8.7, 1.3.8.8, 1.3.8.9, 2.3.1.16
   (5Z,8Z,11Z)-eicosatrienoyl-CoA + 9 CoA + 6 FAD + 9 H2O + 9 NAD+ => 10 acetyl-CoA + 6 FADH2 + 9 H+ + 9 NADH  (mitochondria)
   Genes: ACAA1 or HSD17B10 or ACADVL or HADHA or ACADM or ECHS1 or HADHB or HADH or ACAA2 or ACAD9

42. Enoyl Coenzyme A Hydratase (HMR_3416), EC 4.2.1.17, 1.1.1.35, 1.1.1.211, 1.3.8.7, 1.3.8.8, 1.3.8.9, 2.3.1.16
   (11Z)-docosenoyl-CoA + 10 CoA + 9 FAD + 10 H2O + 10 NAD+ => 11 acetyl-CoA + 9 FADH2 + 10 H+ + 10 NADH  (mitochondria)
   Genes: ACAA1 or HSD17B10 or ACADVL or HADHA or ACADM or ECHS1 or HADHB or HADH or ACAA2 or ACAD9

43. Enoyl Coenzyme A Hydratase (HMR_3421), EC 4.2.1.17, 1.1.1.35, 1.1.1.211, 1.3.8.7, 1.3.8.8, 1.3.8.9, 2.3.1.16
   (7Z,10Z,13Z,16Z)-docosatetraenoyl-CoA + 10 CoA + 6 FAD + 10 H2O + 10 NAD+ => 11 acetyl-CoA + 6 FADH2 + 10 H+ + 10 NADH  (mitochondria)
   Genes: ACAA1 or HSD17B10 or ACADVL or HADHA or ACADM or ECHS1 or HADHB or HADH or ACAA2 or ACAD9

44. Enoyl Coenzyme A Hydratase (HMR_3422), EC 4.2.1.17, 1.1.1.35, 1.1.1.211, 1.3.8.7, 1.3.8.8, 1.3.8.9, 2.3.1.16
   (4Z,7Z,10Z,13Z,16Z)-docosapentaenoyl-CoA + 10 CoA + 5 FAD + 10 H2O + 10 NAD+ => 11 acetyl-CoA + 5 FADH2 + 10 H+ + 10 NADH  (mitochondria)
   Genes: ACAA1 or HSD17B10 or ACADVL or HADHA or ACADM or ECHS1 or HADHB or HADH or ACAA2 or ACAD9

45. Enoyl Coenzyme A Hydratase (HMR_3423), EC 4.2.1.17, 1.1.1.35, 1.1.1.211, 1.3.8.7, 1.3.8.8, 1.3.8.9, 2.3.1.16
   (11Z,14Z)-eicosadienoyl-CoA + 9 CoA + 7 FAD + 9 H2O + 9 NAD+ => 10 acetyl-CoA + 7 FADH2 + 9 H+ + 9 NADH  (mitochondria)
   Genes: ACAA1 or HSD17B10 or ACADVL or HADHA or ACADM or ECHS1 or HADHB or HADH or ACAA2 or ACAD9

46. Enoyl Coenzyme A Hydratase (HMR_3424), EC 4.2.1.17, 1.1.1.35, 1.1.1.211, 1.3.8.7, 1.3.8.8, 1.3.8.9, 2.3.1.16
   (13Z,16Z)-docosadienoyl-CoA + 10 CoA + 8 FAD + 10 H2O + 10 NAD+ => 11 acetyl-CoA + 8 FADH2 + 10 H+ + 10 NADH  (mitochondria)
   Genes: ACAA1 or HSD17B10 or ACADVL or HADHA or ACADM or ECHS1 or HADHB or HADH or ACAA2 or ACAD9

47. Enoyl Coenzyme A Hydratase (HMR_3425), EC 4.2.1.17, 1.1.1.35, 1.1.1.211, 1.3.8.7, 1.3.8.8, 1.3.8.9, 2.3.1.16
   10,13,16-docosatrienoyl-CoA + 10 CoA + 7 FAD + 10 H2O + 10 NAD+ => 11 acetyl-CoA + 7 FADH2 + 10 H+ + 10 NADH  (mitochondria)
   Genes: ACAA1 or HSD17B10 or ACADVL or HADHA or ACADM or ECHS1 or HADHB or HADH or ACAA2 or ACAD9

48. Enoyl Coenzyme A Hydratase (HMR_3426), EC 4.2.1.17, 1.1.1.35, 1.1.1.211, 1.3.8.7, 1.3.8.8, 1.3.8.9, 2.3.1.16
   8 CoA + 5 FAD + 8 H2O + linolenoyl-CoA + 8 NAD+ => 9 acetyl-CoA + 5 FADH2 + 8 H+ + 8 NADH  (mitochondria)
   Genes: ACAA1 or HSD17B10 or ACADVL or HADHA or ACADM or ECHS1 or HADHB or HADH or ACAA2 or ACAD9

49. Enoyl Coenzyme A Hydratase (HMR_9719), EC 4.2.1.17, 1.1.1.35, 1.1.1.211, 1.3.8.7, 1.3.8.8, 1.3.8.9, 2.3.1.16
   (6Z,9Z,12Z,15Z)-octadecatetraenoyl-CoA + 8 CoA + 4 FAD + 8 H2O + 8 NAD+ => 9 acetyl-CoA + 4 FADH2 + 8 H+ + 8 NADH  (mitochondria)
   Genes: ACAA1 or HSD17B10 or ACADVL or HADHA or ACADM or ECHS1 or HADHB or HADH or ACAA2 or ACAD9

50. Enoyl Coenzyme A Hydratase (HMR_3427), EC 4.2.1.17, 1.1.1.35, 1.1.1.211, 1.3.8.7, 1.3.8.8, 1.3.8.9, 2.3.1.16
   (8Z,11Z,14Z,17Z)-eicosatetraenoyl-CoA + 9 CoA + 5 FAD + 9 H2O + 9 NAD+ => 10 acetyl-CoA + 5 FADH2 + 9 H+ + 9 NADH  (mitochondria)
   Genes: ACAA1 or HSD17B10 or ACADVL or HADHA or ACADM or ECHS1 or HADHB or HADH or ACAA2 or ACAD9

51. Enoyl Coenzyme A Hydratase (HMR_3428), EC 4.2.1.17, 1.1.1.35, 1.1.1.211, 1.3.8.7, 1.3.8.8, 1.3.8.9, 2.3.1.16
   (5Z,8Z,11Z,14Z,17Z)-eicosapentaenoyl-CoA + 9 CoA + 4 FAD + 9 H2O + 9 NAD+ => 10 acetyl-CoA + 4 FADH2 + 9 H+ + 9 NADH  (mitochondria)
   Genes: ACAA1 or HSD17B10 or ACADVL or HADHA or ACADM or ECHS1 or HADHB or HADH or ACAA2 or ACAD9

52. Enoyl Coenzyme A Hydratase (HMR_3429), EC 4.2.1.17, 1.1.1.35, 1.1.1.211, 1.3.8.7, 1.3.8.8, 1.3.8.9, 2.3.1.16
   (7Z,10Z,13Z,16Z,19Z)-docosapentaenoyl-CoA + 10 CoA + 5 FAD + 10 H2O + 10 NAD+ => 11 acetyl-CoA + 5 FADH2 + 10 H+ + 10 NADH  (mitochondria)
   Genes: ACAA1 or HSD17B10 or ACADVL or HADHA or ACADM or ECHS1 or HADHB or HADH or ACAA2 or ACAD9

53. HMR_3430, EC 4.2.1.17, 1.1.1.35, 1.1.1.211, 1.3.8.7, 1.3.8.8, 1.3.8.9, 2.3.1.16
   (4Z,7Z,10Z,13Z,16Z,19Z)-docosahexaenoyl-CoA + 10 CoA + 4 FAD + 10 H2O + 10 NAD+ => 11 acetyl-CoA + 4 FADH2 + 10 H+ + 10 NADH  (mitochondria)
   Genes: ACAA1 or HSD17B10 or ACADVL or HADHA or ACADM or ECHS1 or HADHB or HADH or ACAA2 or ACAD9

54. Enoyl Coenzyme A Hydratase (HMR_3431), EC 4.2.1.17, 1.1.1.35, 1.1.1.211, 1.3.8.7, 1.3.8.8, 1.3.8.9, 2.3.1.16
   (11Z,14Z,17Z)-eicosatrienoyl-CoA + 9 CoA + 6 FAD + 9 H2O + 9 NAD+ => 10 acetyl-CoA + 6 FADH2 + 9 H+ + 9 NADH  (mitochondria)
   Genes: ACAA1 or HSD17B10 or ACADVL or HADHA or ACADM or ECHS1 or HADHB or HADH or ACAA2 or ACAD9

55. Enoyl Coenzyme A Hydratase (HMR_3432), EC 4.2.1.17, 1.1.1.35, 1.1.1.211, 1.3.8.7, 1.3.8.8, 1.3.8.9, 2.3.1.16
   13,16,19-docosatrienoyl-CoA + 10 CoA + 7 FAD + 10 H2O + 10 NAD+ => 11 acetyl-CoA + 7 FADH2 + 10 H+ + 10 NADH  (mitochondria)
   Genes: ACAA1 or HSD17B10 or ACADVL or HADHA or ACADM or ECHS1 or HADHB or HADH or ACAA2 or ACAD9

56. Enoyl Coenzyme A Hydratase (HMR_3433), EC 4.2.1.17, 1.1.1.35, 1.1.1.211, 1.3.8.7, 1.3.8.8, 1.3.8.9, 2.3.1.16
   10,13,16,19-docosatetraenoyl-CoA + 10 CoA + 6 FAD + 10 H2O + 10 NAD+ => 11 acetyl-CoA + 6 FADH2 + 10 H+ + 10 NADH  (mitochondria)
   Genes: ACAA1 or HSD17B10 or ACADVL or HADHA or ACADM or ECHS1 or HADHB or HADH or ACAA2 or ACAD9

Genes: ACADVL, ACADM, ACAD9, HADHA, EHHADH, ECHS1, HSD17B10, HADH, HADHB, ACAA2, ACADSB, ACAA1